One subsystem of AGORA2 Escherichia coli KTE80, a genome-scale metabolic model of Escherichia coli KTE80, version 2.01: 11 reactions and 10 genes.

reaction | equation | compartment | EC | gene rule | PMID
1-Phosphatidyl-1D-Myo-Inositol-3, 4-Bisphosphate 4-Phosphohydrolase | Water + 1-phosphatidyl-1D-myo-inositol 3,4-bisphosphate(5-) → 1-phosphatidyl-1D-myo-inositol 3-phosphate(3-) + hydrogenphosphate | cytosol | 3.1.3.66 | A1UW_RS07925 | -
Inositol-1, 4, 5-Trisphosphate 3-Kinase | ATP + 1D-myo-inositol 1,4,5-trisphosphate(6-) → ADP + proton + 1D-myo-inositol 1,3,4,5-tetrakisphosphate(8-) | cytosol | - | WP_000570555.1 or A1UW_RS02090 | -
Inositol-1, 3, 4, 5-Trisphosphate 5-Phosphatase | Water + 1D-myo-inositol 1,3,4,5-tetrakisphosphate(8-) → 1D-myo-inositol 1,3,4-trisphosphate(6-) + hydrogenphosphate | cytosol | - | WP_000589436.1 | -
Inositol-1, 4, 5-Trisphosphate 5-Phosphatase | Water + 1D-myo-inositol 1,4,5-trisphosphate(6-) → (1R,2R,3R,4R,5R,6S)-2,3,5,6-tetrahydroxy-4-(phosphonatooxy)cyclohexyl phosphate + hydrogenphosphate | cytosol | - | WP_000589436.1 | -
Myo-Inositol 1-Phosphatase | Water + 1D-myo-inositol 1-phosphate(2-) → myo-inositol + hydrogenphosphate | cytosol | 3.1.3.25 | A1UW_RS17695 | -
Inositol-3, 4-Bisphosphate 4-Phosphatase | Water + 1D-myo-Inositol 3,4-bisphosphate → 1D-myo-inositol 3-phosphate(2-) + hydrogenphosphate | cytosol | 3.1.3.66 | A1UW_RS07925 | -
Myo-Inositol 3-Phosphatase | Water + 1D-myo-inositol 3-phosphate(2-) → myo-inositol + hydrogenphosphate | cytosol | 3.1.3.25 | A1UW_RS17695 | -
Myo-Inositol 4-Phosphatase | Water + 1D-myo-inositol 4-phosphate(2-) → myo-inositol + hydrogenphosphate | cytosol | 3.1.3.25 | A1UW_RS17695 | -
myo-Inositol-hexakisphosphate 6-phosphohydrolase | Water + myo-inositol hexakisphosphate(12-) ⇌ myo-inositol 1,3,4,5,6-pentakisphosphate(10-) + hydrogenphosphate | cytosol | - | WP_001132956.1 or A1UW_RS06945 | -
Phosphatidylinositol-3,4,5-trisphosphate 3-phosphohydrolase | Water + 1-phosphatidyl-1D-myo-inositol 3,4,5-trisphosphate(7-) ⇌ phosphatidylinositol 4,5-bisphosphate + hydrogenphosphate | cytosol | - | WP_001551282.1 | -
ATP:1-phosphatidyl-1D-myo-inositol-4-phosphate 5-phosphotransferase | ATP + 1-phosphatidyl-1D-myo-inositol 4-phosphate(3-) ⇌ ADP + proton + phosphatidylinositol 4,5-bisphosphate | cytosol | - | WP_000818618.1 or WP_000193393.1 | -

Subsystem: Inositol phosphate metabolism